One subsystem of blankName (saracardoso/Metabolic_Models), a genome-scale metabolic model of Homo sapiens: 18 reactions and 18 genes.

reaction | equation | compartment | EC | gene rule | PMID
MAR04657 | 2-amino-3-oxoadipate + H+ → 5-aminolevulinate + CO2 | mitochondria | 2.3.1.37 | ALAS1 or ALAS2 or CPNE7 | 7592562 Closed in the default model.
MAR04744 | 2 5-aminolevulinate → H+ + 2 H2O + porphobilinogen | cytosol | 4.2.1.24 | ALAD | 15144063, 2394940
MAR04746 | H2O + 4 porphobilinogen → 4 H+ + hydroxymethylbilane + 4 NH3 | cytosol | 2.5.1.61 | HMBS | 1418238
MAR04748 | hydroxymethylbilane → H2O + uroporphyrinogen III | cytosol | 4.2.1.75 | UROS | 3138984, 6466301, 7092213
MAR04750 | 4 H+ + uroporphyrinogen III → 4 CO2 + coproporphyrinogen III | cytosol | 4.1.1.37 | UROD | -
MAR04752 | coproporphyrinogen III + 2 H+ + O2 → 2 CO2 + 2 H2O + protoporphyrinogen IX | cytosol | 1.3.3.3 | CPOX | 11248690, 16176984, 16239244
MAR04757 | 3 O2 + protoporphyrinogen IX → 3 H2O2 + protoporphyrin | cytosol | 1.3.3.4 | PPOX | - Closed in the default model.
MAR04770 | coproporphyrin III + 6 H+ ⇌ coproporphyrinogen III | cytosol | - | - | 11281297
MAR04769 | 6 H+ + uroporphyrin I ⇌ uroporphyrinogen III | cytosol | - | - | 11281297
MAR04771 | H2O + uroporphyrinogen I ⇌ hydroxymethylbilane | cytosol | - | - | -
MAR04755 | 3 O2 + protoporphyrinogen IX → 3 H2O2 + protoporphyrin | mitochondria | 1.3.3.4 | PPOX | 14535846, 16621625, 9578577 Closed in the default model.
MAR04758 | Fe2+ [mitochondria] + protoporphyrin [mitochondria] → 2 H+ [cytosol] + heme [mitochondria] | several | 4.99.1.1 | FECH | 11175906, 11215517, 11853551, 11947230, 1624416, 182145, 2310748, 3196293, 3702737, 406931, 6425295, 7309736, 8818224, 9712849, 9808757 Closed in the default model.
MAR04764 | biliverdin + H+ + NADH → bilirubin + NAD+ | cytosol | 1.3.1.24 | BLVRB or BLVRA | -
MAR04772 | 4 H+ + uroporphyrinogen I → 4 CO2 + coproporphyrinogen I | cytosol | 4.1.1.37 | UROD | 17360334
MAR04773 | coproporphyrin I + 6 H+ ⇌ coproporphyrinogen I | cytosol | - | - | 11281297
MAR08634 | biliverdin + H+ + NADPH → bilirubin + NADP+ | cytosol | 1.5.1.30, 1.3.1.24 | BLVRB or BLVRA | -
MAR03991 | 4 Fe2+ + 4 H+ + O2 → 4 Fe3+ + 2 H2O | extracellular | 1.16.3.1 | CP or HPS3 or FXN or FTH1 or FTMT | 16405854, 2154449, 9162052, 9722559
MAR06395 | ascorbate + 2 Fe3+ → dehydroascorbic acid + 2 Fe2+ + 2 H+ | extracellular | 1.-.-.- | CYBRD1 | -

Subsystem: Porphyrin metabolism